Glycerolipid metabolism in Pyramidobacter piscolens (metagenomic species pangenome msp_0409)
Subsystem of Gut microbiome atlas model msp_0409, a genome-scale metabolic model of Pyramidobacter piscolens (metagenomic species pangenome msp_0409). It holds 7 reactions.
The model file names no subsystems; reactions are grouped by the subsystem or pathway that their identifiers have in BiGG, VMH, KEGG or MetaCyc, so a group may be only a fragment of its pathway.

1. ATP:glycerone phosphotransferase (rxn00744), EC 2.7.1.29
   ATP + Glycerone -> ADP + Glycerone-phosphate  (cytosol)

2. Glycerol:NAD+ oxidoreductase (rxn00762), EC 1.1.1.6
   NADH + H+ + Glycerone -> NAD + Glycerol  (cytosol)

3. Glycerol:NAD+ oxidoreductase (rxn00763), EC 1.1.1.1, 1.1.1.2, 1.1.1.21, 1.1.1.72
   NADH + H+ + D-Glyceraldehyde -> NAD + Glycerol  (cytosol)

4. Glycerol:NADP+ oxidoreductase (rxn00765), EC 1.1.1.1, 1.1.1.2, 1.1.1.21, 1.1.1.72
   NADPH + H+ + D-Glyceraldehyde -> NADP + Glycerol  (cytosol)

5. propane-1,3-diol:NAD+ 1-oxidoreductase (rxn02235), EC 1.1.1.202
   NADH + H+ + 3-Hydroxypropanal -> NAD + 1,3-Propanediol  (cytosol)

6. acyl-CoA:sn-glycerol-3-phosphate 1-O-acyltransferase (rxn05901), EC 2.3.1.15
   Glycerol-3-phosphate + Acyl-CoA -> CoA + 1-Acyl-sn-glycerol 3-phosphate  (cytosol)

7. Phosphatidylglycerol:membrane-derived-oligosaccharide-D-glucose (rxn06850), EC 2.7.8.20
   Phosphatidylglycerol + Diglucosyl-diacylglycerol <-> 1,2-Diacyl-sn-glycerol + Glycerophosphoglycoglycerolipid  (cytosol)